PlantCoreMetabolism v1.3.0 (NAMlab/PlantEd): folatepolyglutamylationI
Organism: an organism or community that the file does not name
9 reactions.

1. GLYOHMETRANS-RXN:NIL, EC 2.1.2.1
   SER + THF <=> GLY + WATER + METHYLENE-THF  (cytoplasm)

2. GLYOHMETRANS-RXN:NIL, EC 2.1.2.1
   SER + THF <=> METHYLENE-THF + GLY + WATER  (mitochondrion)

3. GLYOHMETRANS-RXN:NIL, EC 2.1.2.1
   THF + SER <=> GLY + WATER + METHYLENE-THF  (plastid)

4. GLYOHMETRANS-RXN:NIL, EC 2.1.2.1
   SER + THF <=> METHYLENE-THF + GLY + WATER  (cytoplasm)

5. GLYOHMETRANS-RXN:NIL, EC 2.1.2.1
   SER + THF <=> METHYLENE-THF + GLY + WATER  (mitochondrion)

6. GLYOHMETRANS-RXN:NIL, EC 2.1.2.1
   THF + SER <=> GLY + METHYLENE-THF + WATER  (plastid)

7. GLYOHMETRANS-RXN:NIL, EC 2.1.2.1
   SER + THF <=> METHYLENE-THF + GLY + WATER  (cytoplasm)

8. GLYOHMETRANS-RXN:NIL, EC 2.1.2.1
   SER + THF <=> METHYLENE-THF + GLY + WATER  (mitochondrion)

9. GLYOHMETRANS-RXN:NIL, EC 2.1.2.1
   THF + SER <=> GLY + METHYLENE-THF + WATER  (plastid)